One subsystem of Acetobacter_aceti_SEED_model (sandialabs/RetSynth), a genome-scale metabolic model of Acetobacter aceti: 3 reactions.
The model file names no subsystems; reactions are grouped by the subsystem or pathway that their identifiers have in BiGG, VMH, KEGG or MetaCyc, so a group may be only a fragment of its pathway.

1. beta-ketoacyl-ACP synthase (2), EC 2.3.1.180
   CO2 + Acetoacetyl-ACP + CoA => H+ + Malonyl-acyl-carrierprotein- + Acetyl-CoA  (cytosol_0)
   Genes: unknown gene

2. fatty-acyl-ACP hydrolase, EC 3.1.2.14
   ocdca + ACP + H+ => Octadecanoyl-ACP + H2O  (cytosol_0)
   Genes: unknown gene

3. Acyl-[acyl-carrier-protein]:malonyl-[acyl-carrier-protein], EC 2.3.1.86
   ACP + CO2 + Acetoacetyl-ACP => H+ + Malonyl-acyl-carrierprotein- + Acetyl-ACP  (cytosol_0)
   Genes: unknown gene

Subsystem: Fatty acid biosynthesis